Cardiolipin Biosynthesis CL(a-13:0/a-25:0/i-12:0/i-16:0)[rac] (SMP0371445)

Organism: Homo sapiens
Category: Metabolite Pathway / Metabolic

Description
Cardiolipin (CL) is an important component of the inner mitochondrial membrane where it constitutes about 20% of the total lipid composition. It is essential for the optimal function of numerous enzymes that are involved in mitochondrial energy metabolism (Wikipedia). Cardiolipin biosynthesis occurs mainly in the mitochondria, but there also exists an alternative synthesis route for CDP-diacylglycerol that takes place in the endoplasmic reticulum. This second route may supplement this pathway. All membrane-localized enzymes are coloured dark green in the image. First, dihydroxyacetone phosphate (or glycerone phosphate) from glycolysis is used by the cytosolic enzyme glycerol-3-phosphate dehydrogenase [NAD(+)] to synthesize sn-glycerol 3-phosphate. Second, the mitochondrial outer membrane enzyme glycerol-3-phosphate acyltransferase esterifies an acyl-group to the sn-1 position of sn-glycerol 3-phosphate to form 1-acyl-sn-glycerol 3-phosphate (lysophosphatidic acid or LPA). Third, the enzyme 1-acyl-sn-glycerol-3-phosphate acyltransferase converts LPA into phosphatidic acid (PA or 1,2-diacyl-sn-glycerol 3-phosphate) by esterifying an acyl-group to the sn-2 position of the glycerol backbone. PA is then transferred to the inner mitochondrial membrane to continue cardiolipin synthesis. Fourth, magnesium-dependent phosphatidate cytidylyltransferase catalyzes the conversion of PA into CDP-diacylglycerol. Fifth, CDP-diacylglycerol--glycerol-3-phosphate 3-phosphatidyltransferase synthesizes phosphatidylglycerophosphate (PGP). Sixth, phosphatidylglycerophosphatase and protein-tyrosine phosphatase dephosphorylates PGP to form phosphatidylglycerol (PG). Last, cardiolipin synthase catalyzes the synthesis of cardiolipin by transferring a phosphatidyl group from a second CDP-diacylglycerol to PG. It requires a divalent metal cation cofactor.

Reactions among these elements
1. Dihydroxyacetone phosphate + NADH => Glycerol 3-phosphate + NAD; catalysed by Glycerol-3-phosphate dehydrogenase [NAD(+)], cytoplasmic (GPD1)
2. Anteisotridecanoyl-CoA + Glycerol 3-phosphate => Coenzyme A + LysoPA(a-13:0/0:0); catalysed by Glycerol-3-phosphate acyltransferase (GPAM)
3. LysoPA(a-13:0/0:0) + Anteisopentacosanoyl-CoA => PA(a-13:0/a-25:0) + Coenzyme A; catalysed by 1-Acyl-sn-glycerol-3-phosphate acyltransferase epsilon (AGPAT5)
4. Cytidine triphosphate + PA(a-13:0/a-25:0) => Pyrophosphate + CDP-DG(a-13:0/a-25:0); catalysed by Phosphatidate cytidylyltransferase 2 (CDS2)
5. CDP-DG(a-13:0/a-25:0) + Glycerol 3-phosphate => PGP(a-13:0/a-25:0) + Cytidine monophosphate; catalysed by CDP-diacylglycerol--glycerol-3-phosphate 3-phosphatidyltransferase, mitochondrial (PGS1)

Proteins
Glycerol-3-phosphate dehydrogenase [NAD(+)], cytoplasmic (GPD1, P21695); 1-Acyl-sn-glycerol-3-phosphate acyltransferase epsilon (AGPAT5, Q9NUQ2); Phosphatidate cytidylyltransferase 2 (CDS2, O95674); CDP-diacylglycerol--glycerol-3-phosphate 3-phosphatidyltransferase, mitochondrial (PGS1, Q32NB8); Phosphatidylglycerophosphatase and protein-tyrosine phosphatase 1 (PTPMT1, Q8WUK0); Cardiolipin synthase (CRLS1, Q9UJA2); Glycerol-3-phosphate acyltransferase

Genes in the diagram
GPAM

Metabolites
Anteisopentacosanoyl-CoA; Anteisotridecanoyl-CoA; CDP-DG(a-13:0/a-25:0); CDP-DG(i-12:0/i-16:0); Coenzyme A; Cytidine monophosphate; Cytidine triphosphate; Dihydroxyacetone phosphate; Glycerol 3-phosphate; Hydrogen Ion; LysoPA(a-13:0/0:0); NAD; NADH; PA(a-13:0/a-25:0); PG(16:0/16:0); PGP(a-13:0/a-25:0); Phosphate; Pyrophosphate; Water

References
PMID 16678169, PMID 21173190, PMID 22409430, PMID 16460752, PMID 24549054, PMID 7772607, PMID 14702039, PMID 17974005